Lipoprotein lipase (gene LPL, UniProt P06858, HMDBP00310, locus 8p22); also called LPL (part 21 of 29)

Organism: Homo sapiens

Associated metabolites
TG(18:2(9Z,12Z)/20:3(5Z,8Z,11Z)/O-18:0); TG(18:2(9Z,12Z)/22:1(13Z)/18:2(9Z,12Z)); TG(18:2(9Z,12Z)/22:1(13Z)/18:3(6Z,9Z,12Z)); TG(18:2(9Z,12Z)/22:1(13Z)/20:2n6); TG(18:2(9Z,12Z)/22:1(13Z)/20:3n6); TG(18:2(9Z,12Z)/22:1(13Z)/20:4(5Z,8Z,11Z,14Z)); TG(18:2(9Z,12Z)/22:1(13Z)/22:2(13Z,16Z)); TG(18:2(9Z,12Z)/22:1(13Z)/22:4(7Z,10Z,13Z,16Z)); TG(18:2(9Z,12Z)/22:1(13Z)/22:5(4Z,7Z,10Z,13Z,16Z)); TG(18:2(9Z,12Z)/22:1(13Z)/18:3(9Z,12Z,15Z)); TG(18:2(9Z,12Z)/22:1(13Z)/18:4(6Z,9Z,12Z,15Z)); TG(18:2(9Z,12Z)/22:1(13Z)/20:4(8Z,11Z,14Z,17Z)); TG(18:2(9Z,12Z)/22:1(13Z)/20:5(5Z,8Z,11Z,14Z,17Z)); TG(18:2(9Z,12Z)/22:1(13Z)/22:5(7Z,10Z,13Z,16Z,19Z)); TG(18:2(9Z,12Z)/22:1(13Z)/22:6(4Z,7Z,10Z,13Z,16Z,19Z)); TG(18:2(9Z,12Z)/22:1(13Z)/O-18:0); TG(18:2(9Z,12Z)/24:1(15Z)/18:2(9Z,12Z)); TG(18:2(9Z,12Z)/24:1(15Z)/18:3(6Z,9Z,12Z)); TG(18:2(9Z,12Z)/24:1(15Z)/20:2n6); TG(18:2(9Z,12Z)/24:1(15Z)/20:3n6); TG(18:2(9Z,12Z)/24:1(15Z)/20:4(5Z,8Z,11Z,14Z)); TG(18:2(9Z,12Z)/24:1(15Z)/22:2(13Z,16Z)); TG(18:2(9Z,12Z)/24:1(15Z)/22:4(7Z,10Z,13Z,16Z)); TG(18:2(9Z,12Z)/24:1(15Z)/22:5(4Z,7Z,10Z,13Z,16Z)); TG(18:2(9Z,12Z)/24:1(15Z)/18:3(9Z,12Z,15Z)); TG(18:2(9Z,12Z)/24:1(15Z)/18:4(6Z,9Z,12Z,15Z)); TG(18:2(9Z,12Z)/24:1(15Z)/20:4(8Z,11Z,14Z,17Z)); TG(18:2(9Z,12Z)/24:1(15Z)/20:5(5Z,8Z,11Z,14Z,17Z)); TG(18:2(9Z,12Z)/24:1(15Z)/22:5(7Z,10Z,13Z,16Z,19Z)); TG(18:2(9Z,12Z)/24:1(15Z)/22:6(4Z,7Z,10Z,13Z,16Z,19Z)); TG(18:2(9Z,12Z)/24:1(15Z)/O-18:0); TG(18:2(9Z,12Z)/18:2(9Z,12Z)/22:2(13Z,16Z)); TG(18:2(9Z,12Z)/18:2(9Z,12Z)/22:5(4Z,7Z,10Z,13Z,16Z)); TG(18:2(9Z,12Z)/18:2(9Z,12Z)/18:4(6Z,9Z,12Z,15Z)); TG(18:2(9Z,12Z)/18:2(9Z,12Z)/20:4(8Z,11Z,14Z,17Z)); TG(18:2(9Z,12Z)/18:2(9Z,12Z)/O-18:0); TG(18:2(9Z,12Z)/18:3(6Z,9Z,12Z)/18:2(9Z,12Z)); TG(18:2(9Z,12Z)/18:3(6Z,9Z,12Z)/18:3(6Z,9Z,12Z)); TG(18:2(9Z,12Z)/18:3(6Z,9Z,12Z)/20:2n6); TG(18:2(9Z,12Z)/18:3(6Z,9Z,12Z)/20:3n6); TG(18:2(9Z,12Z)/18:3(6Z,9Z,12Z)/20:4(5Z,8Z,11Z,14Z)); TG(18:2(9Z,12Z)/18:3(6Z,9Z,12Z)/22:2(13Z,16Z)); TG(18:2(9Z,12Z)/18:3(6Z,9Z,12Z)/22:4(7Z,10Z,13Z,16Z)); TG(18:2(9Z,12Z)/18:3(6Z,9Z,12Z)/22:5(4Z,7Z,10Z,13Z,16Z)); TG(18:2(9Z,12Z)/18:3(6Z,9Z,12Z)/18:3(9Z,12Z,15Z)); TG(18:2(9Z,12Z)/18:3(6Z,9Z,12Z)/18:4(6Z,9Z,12Z,15Z)); TG(18:2(9Z,12Z)/18:3(6Z,9Z,12Z)/20:4(8Z,11Z,14Z,17Z)); TG(18:2(9Z,12Z)/18:3(6Z,9Z,12Z)/20:5(5Z,8Z,11Z,14Z,17Z)); TG(18:2(9Z,12Z)/18:3(6Z,9Z,12Z)/22:5(7Z,10Z,13Z,16Z,19Z)); TG(18:2(9Z,12Z)/18:3(6Z,9Z,12Z)/22:6(4Z,7Z,10Z,13Z,16Z,19Z)); TG(18:2(9Z,12Z)/18:3(6Z,9Z,12Z)/O-18:0); TG(18:2(9Z,12Z)/20:2n6/18:2(9Z,12Z)); TG(18:2(9Z,12Z)/20:2n6/18:3(6Z,9Z,12Z)); TG(18:2(9Z,12Z)/20:2n6/20:2n6); TG(18:2(9Z,12Z)/20:2n6/20:3n6); TG(18:2(9Z,12Z)/20:2n6/20:4(5Z,8Z,11Z,14Z)); TG(18:2(9Z,12Z)/20:2n6/22:2(13Z,16Z)); TG(18:2(9Z,12Z)/20:2n6/22:4(7Z,10Z,13Z,16Z)); TG(18:2(9Z,12Z)/20:2n6/22:5(4Z,7Z,10Z,13Z,16Z)); TG(18:2(9Z,12Z)/20:2n6/18:3(9Z,12Z,15Z)); TG(18:2(9Z,12Z)/20:2n6/18:4(6Z,9Z,12Z,15Z)); TG(18:2(9Z,12Z)/20:2n6/20:4(8Z,11Z,14Z,17Z)); TG(18:2(9Z,12Z)/20:2n6/20:5(5Z,8Z,11Z,14Z,17Z)); TG(18:2(9Z,12Z)/20:2n6/22:5(7Z,10Z,13Z,16Z,19Z)); TG(18:2(9Z,12Z)/20:2n6/22:6(4Z,7Z,10Z,13Z,16Z,19Z)); TG(18:2(9Z,12Z)/20:2n6/O-18:0); TG(18:2(9Z,12Z)/20:3n6/18:2(9Z,12Z)); TG(18:2(9Z,12Z)/20:3n6/18:3(6Z,9Z,12Z)); TG(18:2(9Z,12Z)/20:3n6/20:2n6); TG(18:2(9Z,12Z)/20:3n6/20:3n6); TG(18:2(9Z,12Z)/20:3n6/20:4(5Z,8Z,11Z,14Z)); TG(18:2(9Z,12Z)/20:3n6/22:2(13Z,16Z)); TG(18:2(9Z,12Z)/20:3n6/22:4(7Z,10Z,13Z,16Z)); TG(18:2(9Z,12Z)/20:3n6/22:5(4Z,7Z,10Z,13Z,16Z)); TG(18:2(9Z,12Z)/20:3n6/18:3(9Z,12Z,15Z)); TG(18:2(9Z,12Z)/20:3n6/18:4(6Z,9Z,12Z,15Z)); TG(18:2(9Z,12Z)/20:3n6/20:4(8Z,11Z,14Z,17Z)); TG(18:2(9Z,12Z)/20:3n6/20:5(5Z,8Z,11Z,14Z,17Z)); TG(18:2(9Z,12Z)/20:3n6/22:5(7Z,10Z,13Z,16Z,19Z)); TG(18:2(9Z,12Z)/20:3n6/22:6(4Z,7Z,10Z,13Z,16Z,19Z)); TG(18:2(9Z,12Z)/20:3n6/O-18:0); TG(18:2(9Z,12Z)/20:4(5Z,8Z,11Z,14Z)/18:2(9Z,12Z)); TG(18:2(9Z,12Z)/20:4(5Z,8Z,11Z,14Z)/18:3(6Z,9Z,12Z)); TG(18:2(9Z,12Z)/20:4(5Z,8Z,11Z,14Z)/20:2n6); TG(18:2(9Z,12Z)/20:4(5Z,8Z,11Z,14Z)/20:3n6); TG(18:2(9Z,12Z)/20:4(5Z,8Z,11Z,14Z)/22:2(13Z,16Z)); TG(18:2(9Z,12Z)/20:4(5Z,8Z,11Z,14Z)/22:4(7Z,10Z,13Z,16Z)); TG(18:2(9Z,12Z)/20:4(5Z,8Z,11Z,14Z)/22:5(4Z,7Z,10Z,13Z,16Z)); TG(18:2(9Z,12Z)/20:4(5Z,8Z,11Z,14Z)/18:3(9Z,12Z,15Z)); TG(18:2(9Z,12Z)/20:4(5Z,8Z,11Z,14Z)/18:4(6Z,9Z,12Z,15Z)); TG(18:2(9Z,12Z)/20:4(5Z,8Z,11Z,14Z)/20:4(8Z,11Z,14Z,17Z)); TG(18:2(9Z,12Z)/20:4(5Z,8Z,11Z,14Z)/20:5(5Z,8Z,11Z,14Z,17Z)); TG(18:2(9Z,12Z)/20:4(5Z,8Z,11Z,14Z)/22:5(7Z,10Z,13Z,16Z,19Z)); TG(18:2(9Z,12Z)/20:4(5Z,8Z,11Z,14Z)/22:6(4Z,7Z,10Z,13Z,16Z,19Z)); TG(18:2(9Z,12Z)/20:4(5Z,8Z,11Z,14Z)/O-18:0); TG(18:2(9Z,12Z)/22:2(13Z,16Z)/18:2(9Z,12Z)); TG(18:2(9Z,12Z)/22:2(13Z,16Z)/18:3(6Z,9Z,12Z)); TG(18:2(9Z,12Z)/22:2(13Z,16Z)/20:2n6); TG(18:2(9Z,12Z)/22:2(13Z,16Z)/20:3n6); TG(18:2(9Z,12Z)/22:2(13Z,16Z)/20:4(5Z,8Z,11Z,14Z)); TG(18:2(9Z,12Z)/22:2(13Z,16Z)/22:2(13Z,16Z)); TG(18:2(9Z,12Z)/22:2(13Z,16Z)/22:4(7Z,10Z,13Z,16Z)); TG(18:2(9Z,12Z)/22:2(13Z,16Z)/22:5(4Z,7Z,10Z,13Z,16Z)); TG(18:2(9Z,12Z)/22:2(13Z,16Z)/18:3(9Z,12Z,15Z)); TG(18:2(9Z,12Z)/22:2(13Z,16Z)/18:4(6Z,9Z,12Z,15Z)); TG(18:2(9Z,12Z)/22:2(13Z,16Z)/20:4(8Z,11Z,14Z,17Z)); TG(18:2(9Z,12Z)/22:2(13Z,16Z)/20:5(5Z,8Z,11Z,14Z,17Z)); TG(18:2(9Z,12Z)/22:2(13Z,16Z)/22:5(7Z,10Z,13Z,16Z,19Z)); TG(18:2(9Z,12Z)/22:2(13Z,16Z)/22:6(4Z,7Z,10Z,13Z,16Z,19Z)); TG(18:2(9Z,12Z)/22:2(13Z,16Z)/O-18:0); TG(18:2(9Z,12Z)/22:4(7Z,10Z,13Z,16Z)/18:2(9Z,12Z)); TG(18:2(9Z,12Z)/22:4(7Z,10Z,13Z,16Z)/18:3(6Z,9Z,12Z)); TG(18:2(9Z,12Z)/22:4(7Z,10Z,13Z,16Z)/20:2n6); TG(18:2(9Z,12Z)/22:4(7Z,10Z,13Z,16Z)/20:3n6); TG(18:2(9Z,12Z)/22:4(7Z,10Z,13Z,16Z)/20:4(5Z,8Z,11Z,14Z)); TG(18:2(9Z,12Z)/22:4(7Z,10Z,13Z,16Z)/22:2(13Z,16Z)); TG(18:2(9Z,12Z)/22:4(7Z,10Z,13Z,16Z)/22:4(7Z,10Z,13Z,16Z)); TG(18:2(9Z,12Z)/22:4(7Z,10Z,13Z,16Z)/22:5(4Z,7Z,10Z,13Z,16Z)); TG(18:2(9Z,12Z)/22:4(7Z,10Z,13Z,16Z)/18:3(9Z,12Z,15Z)); TG(18:2(9Z,12Z)/22:4(7Z,10Z,13Z,16Z)/18:4(6Z,9Z,12Z,15Z)); TG(18:2(9Z,12Z)/22:4(7Z,10Z,13Z,16Z)/20:4(8Z,11Z,14Z,17Z)); TG(18:2(9Z,12Z)/22:4(7Z,10Z,13Z,16Z)/20:5(5Z,8Z,11Z,14Z,17Z)); TG(18:2(9Z,12Z)/22:4(7Z,10Z,13Z,16Z)/22:5(7Z,10Z,13Z,16Z,19Z)); TG(18:2(9Z,12Z)/22:4(7Z,10Z,13Z,16Z)/22:6(4Z,7Z,10Z,13Z,16Z,19Z)); TG(18:2(9Z,12Z)/22:4(7Z,10Z,13Z,16Z)/O-18:0); TG(18:2(9Z,12Z)/22:5(4Z,7Z,10Z,13Z,16Z)/18:2(9Z,12Z)); TG(18:2(9Z,12Z)/22:5(4Z,7Z,10Z,13Z,16Z)/18:3(6Z,9Z,12Z)); TG(18:2(9Z,12Z)/22:5(4Z,7Z,10Z,13Z,16Z)/20:2n6); TG(18:2(9Z,12Z)/22:5(4Z,7Z,10Z,13Z,16Z)/20:3n6); TG(18:2(9Z,12Z)/22:5(4Z,7Z,10Z,13Z,16Z)/20:4(5Z,8Z,11Z,14Z)); TG(18:2(9Z,12Z)/22:5(4Z,7Z,10Z,13Z,16Z)/22:2(13Z,16Z)); TG(18:2(9Z,12Z)/22:5(4Z,7Z,10Z,13Z,16Z)/22:4(7Z,10Z,13Z,16Z)); TG(18:2(9Z,12Z)/22:5(4Z,7Z,10Z,13Z,16Z)/22:5(4Z,7Z,10Z,13Z,16Z)); TG(18:2(9Z,12Z)/22:5(4Z,7Z,10Z,13Z,16Z)/18:3(9Z,12Z,15Z)); TG(18:2(9Z,12Z)/22:5(4Z,7Z,10Z,13Z,16Z)/18:4(6Z,9Z,12Z,15Z)); TG(18:2(9Z,12Z)/22:5(4Z,7Z,10Z,13Z,16Z)/20:4(8Z,11Z,14Z,17Z)); TG(18:2(9Z,12Z)/22:5(4Z,7Z,10Z,13Z,16Z)/20:5(5Z,8Z,11Z,14Z,17Z)); TG(18:2(9Z,12Z)/22:5(4Z,7Z,10Z,13Z,16Z)/22:5(7Z,10Z,13Z,16Z,19Z)); TG(18:2(9Z,12Z)/22:5(4Z,7Z,10Z,13Z,16Z)/22:6(4Z,7Z,10Z,13Z,16Z,19Z)); TG(18:2(9Z,12Z)/22:5(4Z,7Z,10Z,13Z,16Z)/O-18:0); TG(18:2(9Z,12Z)/18:3(9Z,12Z,15Z)/18:2(9Z,12Z)); TG(18:2(9Z,12Z)/18:3(9Z,12Z,15Z)/18:3(6Z,9Z,12Z)); TG(18:2(9Z,12Z)/18:3(9Z,12Z,15Z)/20:2n6); TG(18:2(9Z,12Z)/18:3(9Z,12Z,15Z)/20:3n6); TG(18:2(9Z,12Z)/18:3(9Z,12Z,15Z)/20:4(5Z,8Z,11Z,14Z)); TG(18:2(9Z,12Z)/18:3(9Z,12Z,15Z)/22:2(13Z,16Z)); TG(18:2(9Z,12Z)/18:3(9Z,12Z,15Z)/22:4(7Z,10Z,13Z,16Z)); TG(18:2(9Z,12Z)/18:3(9Z,12Z,15Z)/22:5(4Z,7Z,10Z,13Z,16Z)); TG(18:2(9Z,12Z)/18:3(9Z,12Z,15Z)/18:3(9Z,12Z,15Z)); TG(18:2(9Z,12Z)/18:3(9Z,12Z,15Z)/18:4(6Z,9Z,12Z,15Z)); TG(18:2(9Z,12Z)/18:3(9Z,12Z,15Z)/20:4(8Z,11Z,14Z,17Z)); TG(18:2(9Z,12Z)/18:3(9Z,12Z,15Z)/20:5(5Z,8Z,11Z,14Z,17Z)); TG(18:2(9Z,12Z)/18:3(9Z,12Z,15Z)/22:5(7Z,10Z,13Z,16Z,19Z)); TG(18:2(9Z,12Z)/18:3(9Z,12Z,15Z)/22:6(4Z,7Z,10Z,13Z,16Z,19Z)); TG(18:2(9Z,12Z)/18:3(9Z,12Z,15Z)/O-18:0); TG(18:2(9Z,12Z)/18:4(6Z,9Z,12Z,15Z)/18:2(9Z,12Z)); TG(18:2(9Z,12Z)/18:4(6Z,9Z,12Z,15Z)/18:3(6Z,9Z,12Z)); TG(18:2(9Z,12Z)/18:4(6Z,9Z,12Z,15Z)/20:2n6); TG(18:2(9Z,12Z)/18:4(6Z,9Z,12Z,15Z)/20:3n6); TG(18:2(9Z,12Z)/18:4(6Z,9Z,12Z,15Z)/20:4(5Z,8Z,11Z,14Z)); TG(18:2(9Z,12Z)/18:4(6Z,9Z,12Z,15Z)/22:2(13Z,16Z)); TG(18:2(9Z,12Z)/18:4(6Z,9Z,12Z,15Z)/22:4(7Z,10Z,13Z,16Z)); TG(18:2(9Z,12Z)/18:4(6Z,9Z,12Z,15Z)/22:5(4Z,7Z,10Z,13Z,16Z)); TG(18:2(9Z,12Z)/18:4(6Z,9Z,12Z,15Z)/18:3(9Z,12Z,15Z)); TG(18:2(9Z,12Z)/18:4(6Z,9Z,12Z,15Z)/18:4(6Z,9Z,12Z,15Z)); TG(18:2(9Z,12Z)/18:4(6Z,9Z,12Z,15Z)/20:4(8Z,11Z,14Z,17Z)); TG(18:2(9Z,12Z)/18:4(6Z,9Z,12Z,15Z)/20:5(5Z,8Z,11Z,14Z,17Z)); TG(18:2(9Z,12Z)/18:4(6Z,9Z,12Z,15Z)/22:5(7Z,10Z,13Z,16Z,19Z)); TG(18:2(9Z,12Z)/18:4(6Z,9Z,12Z,15Z)/22:6(4Z,7Z,10Z,13Z,16Z,19Z)); TG(18:2(9Z,12Z)/18:4(6Z,9Z,12Z,15Z)/O-18:0); TG(18:2(9Z,12Z)/20:4(8Z,11Z,14Z,17Z)/18:2(9Z,12Z)); TG(18:2(9Z,12Z)/20:4(8Z,11Z,14Z,17Z)/18:3(6Z,9Z,12Z)); TG(18:2(9Z,12Z)/20:4(8Z,11Z,14Z,17Z)/20:2n6); TG(18:2(9Z,12Z)/20:4(8Z,11Z,14Z,17Z)/20:3n6); TG(18:2(9Z,12Z)/20:4(8Z,11Z,14Z,17Z)/20:4(5Z,8Z,11Z,14Z)); TG(18:2(9Z,12Z)/20:4(8Z,11Z,14Z,17Z)/22:2(13Z,16Z)); TG(18:2(9Z,12Z)/20:4(8Z,11Z,14Z,17Z)/22:4(7Z,10Z,13Z,16Z)); TG(18:2(9Z,12Z)/20:4(8Z,11Z,14Z,17Z)/22:5(4Z,7Z,10Z,13Z,16Z)); TG(18:2(9Z,12Z)/20:4(8Z,11Z,14Z,17Z)/18:3(9Z,12Z,15Z)); TG(18:2(9Z,12Z)/20:4(8Z,11Z,14Z,17Z)/18:4(6Z,9Z,12Z,15Z)); TG(18:2(9Z,12Z)/20:4(8Z,11Z,14Z,17Z)/20:4(8Z,11Z,14Z,17Z)); TG(18:2(9Z,12Z)/20:4(8Z,11Z,14Z,17Z)/20:5(5Z,8Z,11Z,14Z,17Z)); TG(18:2(9Z,12Z)/20:4(8Z,11Z,14Z,17Z)/22:5(7Z,10Z,13Z,16Z,19Z)); TG(18:2(9Z,12Z)/20:4(8Z,11Z,14Z,17Z)/22:6(4Z,7Z,10Z,13Z,16Z,19Z)); TG(18:2(9Z,12Z)/20:4(8Z,11Z,14Z,17Z)/O-18:0); TG(18:2(9Z,12Z)/20:5(5Z,8Z,11Z,14Z,17Z)/18:2(9Z,12Z)); TG(18:2(9Z,12Z)/20:5(5Z,8Z,11Z,14Z,17Z)/18:3(6Z,9Z,12Z)); TG(18:2(9Z,12Z)/20:5(5Z,8Z,11Z,14Z,17Z)/20:2n6); TG(18:2(9Z,12Z)/20:5(5Z,8Z,11Z,14Z,17Z)/20:3n6); TG(18:2(9Z,12Z)/20:5(5Z,8Z,11Z,14Z,17Z)/20:4(5Z,8Z,11Z,14Z)); TG(18:2(9Z,12Z)/20:5(5Z,8Z,11Z,14Z,17Z)/22:2(13Z,16Z)); TG(18:2(9Z,12Z)/20:5(5Z,8Z,11Z,14Z,17Z)/22:4(7Z,10Z,13Z,16Z)); TG(18:2(9Z,12Z)/20:5(5Z,8Z,11Z,14Z,17Z)/22:5(4Z,7Z,10Z,13Z,16Z)); TG(18:2(9Z,12Z)/20:5(5Z,8Z,11Z,14Z,17Z)/18:3(9Z,12Z,15Z)); TG(18:2(9Z,12Z)/20:5(5Z,8Z,11Z,14Z,17Z)/18:4(6Z,9Z,12Z,15Z)); TG(18:2(9Z,12Z)/20:5(5Z,8Z,11Z,14Z,17Z)/20:4(8Z,11Z,14Z,17Z)); TG(18:2(9Z,12Z)/20:5(5Z,8Z,11Z,14Z,17Z)/20:5(5Z,8Z,11Z,14Z,17Z)); TG(18:2(9Z,12Z)/20:5(5Z,8Z,11Z,14Z,17Z)/22:5(7Z,10Z,13Z,16Z,19Z)); TG(18:2(9Z,12Z)/20:5(5Z,8Z,11Z,14Z,17Z)/22:6(4Z,7Z,10Z,13Z,16Z,19Z)); TG(18:2(9Z,12Z)/20:5(5Z,8Z,11Z,14Z,17Z)/O-18:0); TG(18:2(9Z,12Z)/22:5(7Z,10Z,13Z,16Z,19Z)/18:2(9Z,12Z)); TG(18:2(9Z,12Z)/22:5(7Z,10Z,13Z,16Z,19Z)/18:3(6Z,9Z,12Z)); TG(18:2(9Z,12Z)/22:5(7Z,10Z,13Z,16Z,19Z)/20:2n6); TG(18:2(9Z,12Z)/22:5(7Z,10Z,13Z,16Z,19Z)/20:3n6); TG(18:2(9Z,12Z)/22:5(7Z,10Z,13Z,16Z,19Z)/20:4(5Z,8Z,11Z,14Z)); TG(18:2(9Z,12Z)/22:5(7Z,10Z,13Z,16Z,19Z)/22:2(13Z,16Z)); TG(18:2(9Z,12Z)/22:5(7Z,10Z,13Z,16Z,19Z)/22:4(7Z,10Z,13Z,16Z)); TG(18:2(9Z,12Z)/22:5(7Z,10Z,13Z,16Z,19Z)/22:5(4Z,7Z,10Z,13Z,16Z)); TG(18:2(9Z,12Z)/22:5(7Z,10Z,13Z,16Z,19Z)/18:3(9Z,12Z,15Z)); TG(18:2(9Z,12Z)/22:5(7Z,10Z,13Z,16Z,19Z)/18:4(6Z,9Z,12Z,15Z)); TG(18:2(9Z,12Z)/22:5(7Z,10Z,13Z,16Z,19Z)/20:4(8Z,11Z,14Z,17Z)); TG(18:2(9Z,12Z)/22:5(7Z,10Z,13Z,16Z,19Z)/20:5(5Z,8Z,11Z,14Z,17Z)); TG(18:2(9Z,12Z)/22:5(7Z,10Z,13Z,16Z,19Z)/22:5(7Z,10Z,13Z,16Z,19Z)); TG(18:2(9Z,12Z)/22:5(7Z,10Z,13Z,16Z,19Z)/22:6(4Z,7Z,10Z,13Z,16Z,19Z)); TG(18:2(9Z,12Z)/22:5(7Z,10Z,13Z,16Z,19Z)/O-18:0); TG(18:2(9Z,12Z)/22:6(4Z,7Z,10Z,13Z,16Z,19Z)/18:2(9Z,12Z)); TG(18:2(9Z,12Z)/22:6(4Z,7Z,10Z,13Z,16Z,19Z)/18:3(6Z,9Z,12Z)); TG(18:2(9Z,12Z)/22:6(4Z,7Z,10Z,13Z,16Z,19Z)/20:2n6); TG(18:2(9Z,12Z)/22:6(4Z,7Z,10Z,13Z,16Z,19Z)/20:3n6); TG(18:2(9Z,12Z)/22:6(4Z,7Z,10Z,13Z,16Z,19Z)/20:4(5Z,8Z,11Z,14Z)); TG(18:2(9Z,12Z)/22:6(4Z,7Z,10Z,13Z,16Z,19Z)/22:2(13Z,16Z)); TG(18:2(9Z,12Z)/22:6(4Z,7Z,10Z,13Z,16Z,19Z)/22:4(7Z,10Z,13Z,16Z)); TG(18:2(9Z,12Z)/22:6(4Z,7Z,10Z,13Z,16Z,19Z)/22:5(4Z,7Z,10Z,13Z,16Z)); TG(18:2(9Z,12Z)/22:6(4Z,7Z,10Z,13Z,16Z,19Z)/18:3(9Z,12Z,15Z)); TG(18:2(9Z,12Z)/22:6(4Z,7Z,10Z,13Z,16Z,19Z)/18:4(6Z,9Z,12Z,15Z)); TG(18:2(9Z,12Z)/22:6(4Z,7Z,10Z,13Z,16Z,19Z)/20:4(8Z,11Z,14Z,17Z)); TG(18:2(9Z,12Z)/22:6(4Z,7Z,10Z,13Z,16Z,19Z)/20:5(5Z,8Z,11Z,14Z,17Z)); TG(18:2(9Z,12Z)/22:6(4Z,7Z,10Z,13Z,16Z,19Z)/22:5(7Z,10Z,13Z,16Z,19Z)); TG(18:2(9Z,12Z)/22:6(4Z,7Z,10Z,13Z,16Z,19Z)/22:6(4Z,7Z,10Z,13Z,16Z,19Z)); TG(18:2(9Z,12Z)/22:6(4Z,7Z,10Z,13Z,16Z,19Z)/O-18:0); TG(18:2(9Z,12Z)/O-18:0/18:2(9Z,12Z)); TG(18:2(9Z,12Z)/O-18:0/18:3(6Z,9Z,12Z)); TG(18:2(9Z,12Z)/O-18:0/20:2n6); TG(18:2(9Z,12Z)/O-18:0/20:3n6); TG(18:2(9Z,12Z)/O-18:0/20:4(5Z,8Z,11Z,14Z)); TG(18:2(9Z,12Z)/O-18:0/22:2(13Z,16Z)); TG(18:2(9Z,12Z)/O-18:0/22:4(7Z,10Z,13Z,16Z)); TG(18:2(9Z,12Z)/O-18:0/22:5(4Z,7Z,10Z,13Z,16Z)); TG(18:2(9Z,12Z)/O-18:0/18:3(9Z,12Z,15Z)); TG(18:2(9Z,12Z)/O-18:0/18:4(6Z,9Z,12Z,15Z)); TG(18:2(9Z,12Z)/O-18:0/20:4(8Z,11Z,14Z,17Z)); TG(18:2(9Z,12Z)/O-18:0/20:5(5Z,8Z,11Z,14Z,17Z)); TG(18:2(9Z,12Z)/O-18:0/22:5(7Z,10Z,13Z,16Z,19Z)); TG(18:2(9Z,12Z)/O-18:0/22:6(4Z,7Z,10Z,13Z,16Z,19Z)); TG(18:3(6Z,9Z,12Z)/14:0/18:3(6Z,9Z,12Z)); TG(18:3(6Z,9Z,12Z)/14:0/20:2n6); TG(18:3(6Z,9Z,12Z)/14:0/20:3n6); TG(18:3(6Z,9Z,12Z)/14:0/20:4(5Z,8Z,11Z,14Z)); TG(18:3(6Z,9Z,12Z)/14:0/22:2(13Z,16Z)); TG(18:3(6Z,9Z,12Z)/14:0/22:4(7Z,10Z,13Z,16Z)); TG(18:3(6Z,9Z,12Z)/14:0/22:5(4Z,7Z,10Z,13Z,16Z)); TG(18:3(6Z,9Z,12Z)/14:0/18:3(9Z,12Z,15Z)); TG(18:3(6Z,9Z,12Z)/14:0/18:4(6Z,9Z,12Z,15Z)); TG(18:3(6Z,9Z,12Z)/14:0/20:4(8Z,11Z,14Z,17Z)); TG(18:3(6Z,9Z,12Z)/14:0/20:5(5Z,8Z,11Z,14Z,17Z)); TG(18:3(6Z,9Z,12Z)/14:0/22:5(7Z,10Z,13Z,16Z,19Z)); TG(18:3(6Z,9Z,12Z)/14:0/22:6(4Z,7Z,10Z,13Z,16Z,19Z)); TG(18:3(6Z,9Z,12Z)/14:0/O-18:0); TG(18:3(6Z,9Z,12Z)/15:0/18:3(6Z,9Z,12Z)); TG(18:3(6Z,9Z,12Z)/15:0/20:2n6); TG(18:3(6Z,9Z,12Z)/15:0/20:3n6); TG(18:3(6Z,9Z,12Z)/15:0/20:4(5Z,8Z,11Z,14Z)); TG(18:3(6Z,9Z,12Z)/15:0/22:2(13Z,16Z)); TG(18:3(6Z,9Z,12Z)/15:0/22:4(7Z,10Z,13Z,16Z)); TG(18:3(6Z,9Z,12Z)/15:0/22:5(4Z,7Z,10Z,13Z,16Z)); TG(18:3(6Z,9Z,12Z)/15:0/18:3(9Z,12Z,15Z)); TG(18:3(6Z,9Z,12Z)/15:0/18:4(6Z,9Z,12Z,15Z)); TG(18:3(6Z,9Z,12Z)/15:0/20:4(8Z,11Z,14Z,17Z)); TG(18:3(6Z,9Z,12Z)/15:0/20:5(5Z,8Z,11Z,14Z,17Z)); TG(18:3(6Z,9Z,12Z)/15:0/22:5(7Z,10Z,13Z,16Z,19Z)); TG(18:3(6Z,9Z,12Z)/15:0/22:6(4Z,7Z,10Z,13Z,16Z,19Z)); TG(18:3(6Z,9Z,12Z)/15:0/O-18:0); TG(18:3(6Z,9Z,12Z)/16:0/18:3(6Z,9Z,12Z)); TG(18:3(6Z,9Z,12Z)/16:0/20:2n6); TG(18:3(6Z,9Z,12Z)/16:0/20:3n6); TG(18:3(6Z,9Z,12Z)/16:0/20:4(5Z,8Z,11Z,14Z)); TG(18:3(6Z,9Z,12Z)/16:0/22:2(13Z,16Z)); TG(18:3(6Z,9Z,12Z)/16:0/22:4(7Z,10Z,13Z,16Z)); TG(18:3(6Z,9Z,12Z)/16:0/22:5(4Z,7Z,10Z,13Z,16Z)); TG(18:3(6Z,9Z,12Z)/16:0/18:3(9Z,12Z,15Z)); TG(18:3(6Z,9Z,12Z)/16:0/18:4(6Z,9Z,12Z,15Z)); TG(18:3(6Z,9Z,12Z)/16:0/20:4(8Z,11Z,14Z,17Z)); TG(18:3(6Z,9Z,12Z)/16:0/20:5(5Z,8Z,11Z,14Z,17Z)); TG(18:3(6Z,9Z,12Z)/16:0/22:5(7Z,10Z,13Z,16Z,19Z)); TG(18:3(6Z,9Z,12Z)/16:0/22:6(4Z,7Z,10Z,13Z,16Z,19Z)); TG(18:3(6Z,9Z,12Z)/16:0/O-18:0); TG(18:3(6Z,9Z,12Z)/18:0/18:3(6Z,9Z,12Z)); TG(18:3(6Z,9Z,12Z)/18:0/20:2n6); TG(18:3(6Z,9Z,12Z)/18:0/20:3n6); TG(18:3(6Z,9Z,12Z)/18:0/20:4(5Z,8Z,11Z,14Z)); TG(18:3(6Z,9Z,12Z)/18:0/22:2(13Z,16Z)); TG(18:3(6Z,9Z,12Z)/18:0/22:4(7Z,10Z,13Z,16Z)); TG(18:3(6Z,9Z,12Z)/18:0/22:5(4Z,7Z,10Z,13Z,16Z)); TG(18:3(6Z,9Z,12Z)/18:0/18:3(9Z,12Z,15Z)); TG(18:3(6Z,9Z,12Z)/18:0/18:4(6Z,9Z,12Z,15Z)); TG(18:3(6Z,9Z,12Z)/18:0/20:4(8Z,11Z,14Z,17Z)); TG(18:3(6Z,9Z,12Z)/18:0/20:5(5Z,8Z,11Z,14Z,17Z)); TG(18:3(6Z,9Z,12Z)/18:0/22:5(7Z,10Z,13Z,16Z,19Z)); TG(18:3(6Z,9Z,12Z)/18:0/22:6(4Z,7Z,10Z,13Z,16Z,19Z)); TG(18:3(6Z,9Z,12Z)/18:0/O-18:0); TG(18:3(6Z,9Z,12Z)/20:0/18:3(6Z,9Z,12Z)); TG(18:3(6Z,9Z,12Z)/20:0/20:2n6); TG(18:3(6Z,9Z,12Z)/20:0/20:3n6); TG(18:3(6Z,9Z,12Z)/20:0/20:4(5Z,8Z,11Z,14Z)); TG(18:3(6Z,9Z,12Z)/20:0/22:2(13Z,16Z)); TG(18:3(6Z,9Z,12Z)/20:0/22:4(7Z,10Z,13Z,16Z)); TG(18:3(6Z,9Z,12Z)/20:0/22:5(4Z,7Z,10Z,13Z,16Z)); TG(18:3(6Z,9Z,12Z)/20:0/18:3(9Z,12Z,15Z)); TG(18:3(6Z,9Z,12Z)/20:0/18:4(6Z,9Z,12Z,15Z)); TG(18:3(6Z,9Z,12Z)/20:0/20:4(8Z,11Z,14Z,17Z)); TG(18:3(6Z,9Z,12Z)/20:0/20:5(5Z,8Z,11Z,14Z,17Z)); TG(18:3(6Z,9Z,12Z)/20:0/22:5(7Z,10Z,13Z,16Z,19Z)); TG(18:3(6Z,9Z,12Z)/20:0/22:6(4Z,7Z,10Z,13Z,16Z,19Z)); TG(18:3(6Z,9Z,12Z)/20:0/O-18:0); TG(18:3(6Z,9Z,12Z)/22:0/18:3(6Z,9Z,12Z)); TG(18:3(6Z,9Z,12Z)/22:0/20:2n6); TG(18:3(6Z,9Z,12Z)/22:0/20:3n6); TG(18:3(6Z,9Z,12Z)/22:0/20:4(5Z,8Z,11Z,14Z)); TG(18:3(6Z,9Z,12Z)/22:0/22:2(13Z,16Z)); TG(18:3(6Z,9Z,12Z)/22:0/22:4(7Z,10Z,13Z,16Z)); TG(18:3(6Z,9Z,12Z)/22:0/22:5(4Z,7Z,10Z,13Z,16Z)); TG(18:3(6Z,9Z,12Z)/22:0/18:3(9Z,12Z,15Z)); TG(18:3(6Z,9Z,12Z)/22:0/18:4(6Z,9Z,12Z,15Z)); TG(18:3(6Z,9Z,12Z)/22:0/20:4(8Z,11Z,14Z,17Z)); TG(18:3(6Z,9Z,12Z)/22:0/20:5(5Z,8Z,11Z,14Z,17Z)); TG(18:3(6Z,9Z,12Z)/22:0/22:5(7Z,10Z,13Z,16Z,19Z)); TG(18:3(6Z,9Z,12Z)/22:0/22:6(4Z,7Z,10Z,13Z,16Z,19Z)); TG(18:3(6Z,9Z,12Z)/22:0/O-18:0); TG(18:3(6Z,9Z,12Z)/24:0/18:3(6Z,9Z,12Z)); TG(18:3(6Z,9Z,12Z)/24:0/20:2n6); TG(18:3(6Z,9Z,12Z)/24:0/20:3n6); TG(18:3(6Z,9Z,12Z)/24:0/20:4(5Z,8Z,11Z,14Z)); TG(18:3(6Z,9Z,12Z)/24:0/22:2(13Z,16Z)); TG(18:3(6Z,9Z,12Z)/24:0/22:4(7Z,10Z,13Z,16Z)); TG(18:3(6Z,9Z,12Z)/24:0/22:5(4Z,7Z,10Z,13Z,16Z)); TG(18:3(6Z,9Z,12Z)/24:0/18:3(9Z,12Z,15Z)); TG(18:3(6Z,9Z,12Z)/24:0/18:4(6Z,9Z,12Z,15Z)); TG(18:3(6Z,9Z,12Z)/24:0/20:4(8Z,11Z,14Z,17Z)); TG(18:3(6Z,9Z,12Z)/24:0/20:5(5Z,8Z,11Z,14Z,17Z)); TG(18:3(6Z,9Z,12Z)/24:0/22:5(7Z,10Z,13Z,16Z,19Z)); TG(18:3(6Z,9Z,12Z)/24:0/22:6(4Z,7Z,10Z,13Z,16Z,19Z)); TG(18:3(6Z,9Z,12Z)/24:0/O-18:0); TG(18:3(6Z,9Z,12Z)/14:1(9Z)/18:3(6Z,9Z,12Z)); TG(18:3(6Z,9Z,12Z)/14:1(9Z)/20:2n6); TG(18:3(6Z,9Z,12Z)/14:1(9Z)/20:3n6); TG(18:3(6Z,9Z,12Z)/14:1(9Z)/20:4(5Z,8Z,11Z,14Z)); TG(18:3(6Z,9Z,12Z)/14:1(9Z)/22:2(13Z,16Z)); TG(18:3(6Z,9Z,12Z)/14:1(9Z)/22:4(7Z,10Z,13Z,16Z)); TG(18:3(6Z,9Z,12Z)/14:1(9Z)/22:5(4Z,7Z,10Z,13Z,16Z)); TG(18:3(6Z,9Z,12Z)/14:1(9Z)/18:3(9Z,12Z,15Z)); TG(18:3(6Z,9Z,12Z)/14:1(9Z)/18:4(6Z,9Z,12Z,15Z)); TG(18:3(6Z,9Z,12Z)/14:1(9Z)/20:4(8Z,11Z,14Z,17Z)); TG(18:3(6Z,9Z,12Z)/14:1(9Z)/20:5(5Z,8Z,11Z,14Z,17Z)); TG(18:3(6Z,9Z,12Z)/14:1(9Z)/22:5(7Z,10Z,13Z,16Z,19Z)); TG(18:3(6Z,9Z,12Z)/14:1(9Z)/22:6(4Z,7Z,10Z,13Z,16Z,19Z)); TG(18:3(6Z,9Z,12Z)/14:1(9Z)/O-18:0); TG(18:3(6Z,9Z,12Z)/16:1(9Z)/18:3(6Z,9Z,12Z)); TG(18:3(6Z,9Z,12Z)/16:1(9Z)/20:2n6); TG(18:3(6Z,9Z,12Z)/16:1(9Z)/20:3n6); TG(18:3(6Z,9Z,12Z)/16:1(9Z)/20:4(5Z,8Z,11Z,14Z)); TG(18:3(6Z,9Z,12Z)/16:1(9Z)/22:2(13Z,16Z)); TG(18:3(6Z,9Z,12Z)/16:1(9Z)/22:4(7Z,10Z,13Z,16Z)); TG(18:3(6Z,9Z,12Z)/16:1(9Z)/22:5(4Z,7Z,10Z,13Z,16Z)); TG(18:3(6Z,9Z,12Z)/16:1(9Z)/18:3(9Z,12Z,15Z)); TG(18:3(6Z,9Z,12Z)/16:1(9Z)/18:4(6Z,9Z,12Z,15Z)); TG(18:3(6Z,9Z,12Z)/16:1(9Z)/20:4(8Z,11Z,14Z,17Z)); TG(18:3(6Z,9Z,12Z)/16:1(9Z)/20:5(5Z,8Z,11Z,14Z,17Z)); TG(18:3(6Z,9Z,12Z)/16:1(9Z)/22:5(7Z,10Z,13Z,16Z,19Z)); TG(18:3(6Z,9Z,12Z)/16:1(9Z)/22:6(4Z,7Z,10Z,13Z,16Z,19Z)); TG(18:3(6Z,9Z,12Z)/16:1(9Z)/O-18:0); TG(18:3(6Z,9Z,12Z)/18:1(11Z)/18:3(6Z,9Z,12Z)); TG(18:3(6Z,9Z,12Z)/18:1(11Z)/20:2n6); TG(18:3(6Z,9Z,12Z)/18:1(11Z)/20:3n6); TG(18:3(6Z,9Z,12Z)/18:1(11Z)/20:4(5Z,8Z,11Z,14Z)); TG(18:3(6Z,9Z,12Z)/18:1(11Z)/22:2(13Z,16Z)); TG(18:3(6Z,9Z,12Z)/18:1(11Z)/22:4(7Z,10Z,13Z,16Z)); TG(18:3(6Z,9Z,12Z)/18:1(11Z)/22:5(4Z,7Z,10Z,13Z,16Z)); TG(18:3(6Z,9Z,12Z)/18:1(11Z)/18:3(9Z,12Z,15Z)); TG(18:3(6Z,9Z,12Z)/18:1(11Z)/18:4(6Z,9Z,12Z,15Z)); TG(18:3(6Z,9Z,12Z)/18:1(11Z)/20:4(8Z,11Z,14Z,17Z)); TG(18:3(6Z,9Z,12Z)/18:1(11Z)/20:5(5Z,8Z,11Z,14Z,17Z)); TG(18:3(6Z,9Z,12Z)/18:1(11Z)/22:5(7Z,10Z,13Z,16Z,19Z)); TG(18:3(6Z,9Z,12Z)/18:1(11Z)/22:6(4Z,7Z,10Z,13Z,16Z,19Z)); TG(18:3(6Z,9Z,12Z)/18:1(11Z)/O-18:0); TG(18:3(6Z,9Z,12Z)/18:1(9Z)/18:3(6Z,9Z,12Z)); TG(18:3(6Z,9Z,12Z)/18:1(9Z)/20:2n6); TG(18:3(6Z,9Z,12Z)/18:1(9Z)/20:3n6); TG(18:3(6Z,9Z,12Z)/18:1(9Z)/20:4(5Z,8Z,11Z,14Z)); TG(18:3(6Z,9Z,12Z)/18:1(9Z)/22:2(13Z,16Z)); TG(18:3(6Z,9Z,12Z)/18:1(9Z)/22:4(7Z,10Z,13Z,16Z)); TG(18:3(6Z,9Z,12Z)/18:1(9Z)/22:5(4Z,7Z,10Z,13Z,16Z)); TG(18:3(6Z,9Z,12Z)/18:1(9Z)/18:3(9Z,12Z,15Z)); TG(18:3(6Z,9Z,12Z)/18:1(9Z)/18:4(6Z,9Z,12Z,15Z)); TG(18:3(6Z,9Z,12Z)/18:1(9Z)/20:4(8Z,11Z,14Z,17Z)); TG(18:3(6Z,9Z,12Z)/18:1(9Z)/20:5(5Z,8Z,11Z,14Z,17Z)); TG(18:3(6Z,9Z,12Z)/18:1(9Z)/22:5(7Z,10Z,13Z,16Z,19Z)); TG(18:3(6Z,9Z,12Z)/18:1(9Z)/22:6(4Z,7Z,10Z,13Z,16Z,19Z)); TG(18:3(6Z,9Z,12Z)/18:1(9Z)/O-18:0); TG(18:3(6Z,9Z,12Z)/20:1(11Z)/18:3(6Z,9Z,12Z)); TG(18:3(6Z,9Z,12Z)/20:1(11Z)/20:2n6); TG(18:3(6Z,9Z,12Z)/20:1(11Z)/20:3n6); TG(18:3(6Z,9Z,12Z)/20:1(11Z)/20:4(5Z,8Z,11Z,14Z)); TG(18:3(6Z,9Z,12Z)/20:1(11Z)/22:2(13Z,16Z)); TG(18:3(6Z,9Z,12Z)/20:1(11Z)/22:4(7Z,10Z,13Z,16Z)); TG(18:3(6Z,9Z,12Z)/20:1(11Z)/22:5(4Z,7Z,10Z,13Z,16Z)); TG(18:3(6Z,9Z,12Z)/20:1(11Z)/18:3(9Z,12Z,15Z)); TG(18:3(6Z,9Z,12Z)/20:1(11Z)/18:4(6Z,9Z,12Z,15Z)); TG(18:3(6Z,9Z,12Z)/20:1(11Z)/20:4(8Z,11Z,14Z,17Z)); TG(18:3(6Z,9Z,12Z)/20:1(11Z)/20:5(5Z,8Z,11Z,14Z,17Z)); TG(18:3(6Z,9Z,12Z)/20:1(11Z)/22:5(7Z,10Z,13Z,16Z,19Z)); TG(18:3(6Z,9Z,12Z)/20:1(11Z)/22:6(4Z,7Z,10Z,13Z,16Z,19Z)); TG(18:3(6Z,9Z,12Z)/20:1(11Z)/O-18:0); TG(18:3(6Z,9Z,12Z)/20:3(5Z,8Z,11Z)/18:3(6Z,9Z,12Z)); TG(18:3(6Z,9Z,12Z)/20:3(5Z,8Z,11Z)/20:2n6); TG(18:3(6Z,9Z,12Z)/20:3(5Z,8Z,11Z)/20:3n6); TG(18:3(6Z,9Z,12Z)/20:3(5Z,8Z,11Z)/20:4(5Z,8Z,11Z,14Z)); TG(18:3(6Z,9Z,12Z)/20:3(5Z,8Z,11Z)/22:2(13Z,16Z)); TG(18:3(6Z,9Z,12Z)/20:3(5Z,8Z,11Z)/22:4(7Z,10Z,13Z,16Z)); TG(18:3(6Z,9Z,12Z)/20:3(5Z,8Z,11Z)/22:5(4Z,7Z,10Z,13Z,16Z)); TG(18:3(6Z,9Z,12Z)/20:3(5Z,8Z,11Z)/18:3(9Z,12Z,15Z)); TG(18:3(6Z,9Z,12Z)/20:3(5Z,8Z,11Z)/18:4(6Z,9Z,12Z,15Z)); TG(18:3(6Z,9Z,12Z)/20:3(5Z,8Z,11Z)/20:4(8Z,11Z,14Z,17Z)); TG(18:3(6Z,9Z,12Z)/20:3(5Z,8Z,11Z)/20:5(5Z,8Z,11Z,14Z,17Z)); TG(18:3(6Z,9Z,12Z)/20:3(5Z,8Z,11Z)/22:5(7Z,10Z,13Z,16Z,19Z)); TG(18:3(6Z,9Z,12Z)/20:3(5Z,8Z,11Z)/22:6(4Z,7Z,10Z,13Z,16Z,19Z)); TG(18:3(6Z,9Z,12Z)/20:3(5Z,8Z,11Z)/O-18:0); TG(18:3(6Z,9Z,12Z)/22:1(13Z)/18:3(6Z,9Z,12Z)); TG(18:3(6Z,9Z,12Z)/22:1(13Z)/20:2n6); TG(18:3(6Z,9Z,12Z)/22:1(13Z)/20:3n6); TG(18:3(6Z,9Z,12Z)/22:1(13Z)/20:4(5Z,8Z,11Z,14Z)); TG(18:3(6Z,9Z,12Z)/22:1(13Z)/22:2(13Z,16Z)); TG(18:3(6Z,9Z,12Z)/22:1(13Z)/22:4(7Z,10Z,13Z,16Z)); TG(18:3(6Z,9Z,12Z)/22:1(13Z)/22:5(4Z,7Z,10Z,13Z,16Z)); TG(18:3(6Z,9Z,12Z)/22:1(13Z)/18:3(9Z,12Z,15Z)); TG(18:3(6Z,9Z,12Z)/22:1(13Z)/18:4(6Z,9Z,12Z,15Z)); TG(18:3(6Z,9Z,12Z)/22:1(13Z)/20:4(8Z,11Z,14Z,17Z)); TG(18:3(6Z,9Z,12Z)/22:1(13Z)/20:5(5Z,8Z,11Z,14Z,17Z)); TG(18:3(6Z,9Z,12Z)/22:1(13Z)/22:5(7Z,10Z,13Z,16Z,19Z)); TG(18:3(6Z,9Z,12Z)/22:1(13Z)/22:6(4Z,7Z,10Z,13Z,16Z,19Z)); TG(18:3(6Z,9Z,12Z)/22:1(13Z)/O-18:0)